Pathway: 2-Oxocarboxylic acid metabolism - Octopus bimaculoides (California two-spot octopus)
KEGG pathway obi01210
Organism: Octopus bimaculoides (California two-spot octopus) (Eukaryotes > Animals > other Protostomes > Mollusks)
Genes are placed on KEGG's reference pathway by orthology. The organism may not use every step.
Class: Pathway map

2-Oxocarboxylic acids, also called 2-oxo acids and alpha-keto acids, are the most elementary set of metabolites that includes pyruvate (2-oxopropanoate), 2-oxobutanoate, oxaloacetate (2-oxosuccinate) and 2-oxoglutarate. This diagram illustrates the architecture of chain extension and modification reaction modules for 2-oxocarboxylic acids. The chain extension module RM001 is a tricarboxylic pathway where acetyl-CoA derived carbon is used to extend the chain length by one. The chain modification modules RM002 (including RM032) and RM033, together with a reductive amination step (RC00006 or RC00036), generate basic and branched-chain amino acids, respectively. The modification module RM030 is used in the biosynthesis of glucosinolates, a class of plant secondary metabolites, for conversion to oxime followed by addition of thio-glucose moiety. Furthermore, the chain extension from 2-oxoadipate to 2-oxosuberate is followed by coenzyme B biosynthesis in methonogenic archaea.

## Citrate cycle, first carbon oxidation, oxaloacetate => 2-oxoglutarate (module M00010, complete in this genome)
(1) Oxaloacetate + Acetyl-CoA => Citrate. Citrate + CoA <=> Acetyl-CoA + H2O + Oxaloacetate (R00351, EC 2.3.3.1). Catalysed by citrate synthase: 106875646.
(2) Citrate => Isocitrate. Citrate <=> cis-Aconitate + H2O (R01325, EC 4.2.1.3). Catalysed by aconitate hydratase: 106870033, 106876434. Then: Isocitrate <=> cis-Aconitate + H2O (R01900, EC 4.2.1.3). Catalysed by aconitate hydratase: 106870033, 106876434. Alternatively: Citrate <=> Isocitrate (R01324, EC 4.2.1.3). Catalysed by aconitate hydratase: 106870033, 106876434.
(3) Isocitrate => 2-Oxoglutarate. Isocitrate + NADP+ <=> Oxalosuccinate + NADPH + H+ (R01899, EC 1.1.1.42). Catalysed by isocitrate dehydrogenase: 106872639, 106878809. Then: Oxalosuccinate <=> 2-Oxoglutarate + CO2 (R00268, EC 1.1.1.42). Catalysed by isocitrate dehydrogenase: 106872639, 106878809. Alternatively: Isocitrate + NADP+ <=> 2-Oxoglutarate + CO2 + NADPH + H+ (R00267, EC 1.1.1.42). Catalysed by isocitrate dehydrogenase: 106872639, 106878809. Alternatively: Isocitrate + NAD+ <=> 2-Oxoglutarate + CO2 + NADH + H+ (R00709, EC 1.1.1.41). Catalysed by isocitrate dehydrogenase (NAD+): 106868683, 106870446, 106875666.

## Further reactions
* 3-Methyl-2-oxobutanoic acid <=> L-Valine. L-Valine + 2-Oxoglutarate <=> 3-Methyl-2-oxobutanoic acid + L-Glutamate (R01214, EC 2.6.1.42). Catalysed by branched-chain amino acid aminotransferase: 106879281.
* (S)-3-Methyl-2-oxopentanoic acid <=> L-Isoleucine. L-Isoleucine + 2-Oxoglutarate <=> (S)-3-Methyl-2-oxopentanoic acid + L-Glutamate (R02199, EC 2.6.1.42). Catalysed by branched-chain amino acid aminotransferase: 106879281.
* L-Glutamate => N-Acetyl-L-glutamate. Acetyl-CoA + L-Glutamate <=> CoA + N-Acetyl-L-glutamate (R00259, EC 2.3.1.1). Catalysed by N-acetylglutamate synthase: 106870038.
* N-Acetylornithine => L-Ornithine. N-Acetylornithine + H2O <=> Acetate + L-Ornithine (R00669, EC 3.5.1.14). Catalysed by aminoacylase: 106878078.
* 2-Oxoglutarate <=> L-Glutamate. L-Alanine + 2-Oxoglutarate <=> Pyruvate + L-Glutamate (R00258, EC 2.6.1.2). Catalysed by alanine transaminase: 106868950, 106868954, 106869325, 106879859.
* Links 2-Oxoglutarate + L-Phenylalanine and L-Glutamate + Phenylpyruvate. L-Phenylalanine + 2-Oxoglutarate <=> Phenylpyruvate + L-Glutamate (R00694, EC 2.6.1.1). Catalysed by aspartate aminotransferase, cytoplasmic: 106871193; aspartate aminotransferase, mitochondrial: 106871279.
* Links 2-Oxoglutarate + L-Tyrosine and L-Glutamate + 3-(4-Hydroxyphenyl)pyruvate. L-Tyrosine + 2-Oxoglutarate <=> 3-(4-Hydroxyphenyl)pyruvate + L-Glutamate (R00734, EC 2.6.1.1). Catalysed by aspartate aminotransferase, cytoplasmic: 106871193; aspartate aminotransferase, mitochondrial: 106871279.
* 2-Oxoglutarate => Succinyl-CoA. 2-Oxoglutarate + CoA + NAD+ <=> Succinyl-CoA + CO2 + NADH + H+ (R08549, EC 1.2.1.105). Catalysed by 2-oxoglutarate dehydrogenase E1 component: 106874395; dihydrolipoyl dehydrogenase: 106870829; 2-oxoglutarate dehydrogenase E2 component (dihydrolipoamide succinyltransferase): 106878908.
* 2-Oxoadipate => Glutaryl-CoA. 2-Oxoadipate + CoA + NAD+ <=> Glutaryl-CoA + CO2 + NADH + H+ (R01933, EC 1.2.1.-). Catalysed by dihydrolipoyl dehydrogenase: 106870829; 2-oxoglutarate dehydrogenase E2 component (dihydrolipoamide succinyltransferase): 106878908; 2-oxoadipate dehydrogenase E1 component: 106874001.
* 2-Oxoadipate <=> L-2-Aminoadipate. L-2-Aminoadipate + 2-Oxoglutarate <=> 2-Oxoadipate + L-Glutamate (R01939, EC 2.6.1.39). Catalysed by kynurenine/2-aminoadipate aminotransferase: 106879841, 106879849.
* Pyruvate => Acetyl-CoA. Pyruvate + CoA + NAD+ <=> Acetyl-CoA + CO2 + NADH + H+ (R00209, EC 1.2.1.104). Catalysed by pyruvate dehydrogenase E1 component subunit alpha: 106877487; pyruvate dehydrogenase E1 component subunit beta: 106879672; dihydrolipoyl dehydrogenase: 106870829; pyruvate dehydrogenase E2 component (dihydrolipoyllysine-residue acetyltransferase): 106879952, 106883148.
* 3-Methyl-2-oxobutanoic acid => 2-Methylpropanoyl-CoA. 3-Methyl-2-oxobutanoic acid + CoA + NAD+ <=> 2-Methylpropanoyl-CoA + CO2 + NADH + H+ (R01210, EC 1.2.1.25). Catalysed by 2-oxoisovalerate dehydrogenase E1 component subunit alpha: 106879837; 2-oxoisovalerate dehydrogenase E1 component subunit beta: 106875153; dihydrolipoyl dehydrogenase: 106870829; 2-oxoisovalerate dehydrogenase E2 component (dihydrolipoyl transacylase): 106880374.
* 2-Oxobutanoate <=> (S)-2-Aminobutanoate. (S)-2-Aminobutanoate + 2-Oxoglutarate <=> 2-Oxobutanoate + L-Glutamate (R10991, EC 2.6.1.42). Catalysed by branched-chain amino acid aminotransferase: 106879281.
* 2-Oxobutanoate <=> (S)-2-Aminobutanoate. L-Alanine + 2-Oxobutanoate <=> Pyruvate + (S)-2-Aminobutanoate (R10992, EC 2.6.1.44). Catalysed by alanine-glyoxylate transaminase / (R)-3-amino-2-methylpropionate-pyruvate transaminase: 106882838.
* (S)-3-Methyl-2-oxopentanoic acid => (S)-2-Methylbutanoyl-CoA. (S)-3-Methyl-2-oxopentanoic acid + CoA + NAD+ <=> (S)-2-Methylbutanoyl-CoA + CO2 + NADH + H+ (R03171, EC 1.2.1.25). Catalysed by 2-oxoisovalerate dehydrogenase E1 component subunit alpha: 106879837; 2-oxoisovalerate dehydrogenase E1 component subunit beta: 106875153; dihydrolipoyl dehydrogenase: 106870829; 2-oxoisovalerate dehydrogenase E2 component (dihydrolipoyl transacylase): 106880374.
* Oxaloacetate <=> L-Aspartate. L-Aspartate + 2-Oxoglutarate <=> Oxaloacetate + L-Glutamate (R00355, EC 2.6.1.1). Catalysed by aspartate aminotransferase, cytoplasmic: 106871193; aspartate aminotransferase, mitochondrial: 106871279.
* 4-Methyl-2-oxopentanoate <=> L-Leucine. L-Leucine + 2-Oxoglutarate <=> 4-Methyl-2-oxopentanoate + L-Glutamate (R01090, EC 2.6.1.42). Catalysed by branched-chain amino acid aminotransferase: 106879281.
* 4-Methyl-2-oxopentanoate => 3-Methylbutanoyl-CoA. 4-Methyl-2-oxopentanoate + CoA + NAD+ <=> 3-Methylbutanoyl-CoA + CO2 + NADH + H+ (R01651, EC 1.2.1.25). Catalysed by 2-oxoisovalerate dehydrogenase E1 component subunit alpha: 106879837; 2-oxoisovalerate dehydrogenase E1 component subunit beta: 106875153; dihydrolipoyl dehydrogenase: 106870829; 2-oxoisovalerate dehydrogenase E2 component (dihydrolipoyl transacylase): 106880374.
* L-Alanine <=> Pyruvate. L-Alanine + Glyoxylate <=> Pyruvate + Glycine (R00369, EC 2.6.1.44). Catalysed by alanine-glyoxylate transaminase / (R)-3-amino-2-methylpropionate-pyruvate transaminase: 106882838.
* Links 2-Oxo-5-methylthiopentanoic acid and Homomethionine. 2-Oxo-5-methylthiopentanoic acid + L-Amino acid <=> Homomethionine + 2-Oxo acid (R08622, EC 2.6.1.-). Catalysed by branched-chain amino acid aminotransferase: 106879281.
* Links 2-Oxo-6-methylthiohexanoic acid and Dihomomethionine. 2-Oxo-6-methylthiohexanoic acid + L-Amino acid <=> Dihomomethionine + 2-Oxo acid (R08626, EC 2.6.1.-). Catalysed by branched-chain amino acid aminotransferase: 106879281.

## Modules complete in this genome
* Lysine degradation, lysine => saccharopine => acetoacetyl-CoA (M00032)
* Citrate cycle, first carbon oxidation, oxaloacetate => 2-oxoglutarate (M00010)
* Citrate cycle, second carbon oxidation, 2-oxoglutarate => oxaloacetate (M00011)
* Pyruvate oxidation, pyruvate => acetyl-CoA (M00307)
